One subsystem of iBWG_1329 (pascalaldo/bigg_models_data), a genome-scale metabolic model of an organism or community that the file does not name: 9 reactions and 8 genes.
The model file names no subsystems; reactions are grouped by the subsystem or pathway that their identifiers have in BiGG, VMH, KEGG or MetaCyc, so a group may be only a fragment of its pathway.

1. Aminoacetone:oxygen oxidoreductase(deaminating)(flavin-containing), EC 1.4.3.21, 1.4.3.4, 1.4.3.6
   Aminoacetone + H2O + O2 -> Hydrogen peroxide + Methylglyoxal + Ammonium  (cytosol)

2. aldose reductase (methylglyoxal), EC 1.1.1, 1.1.1.-
   H+ + Methylglyoxal + NADPH -> Acetol + NADP+  (cytosol)
   Genes: BWG_2726 or BWG_0194 or BWG_1594 or BWG_2717

3. glyoxalase III, EC 4.2.1.130
   H2O + Methylglyoxal -> H+ + D-Lactate  (cytosol)

4. D-Lactaldehyde:NAD+ 1-oxidoreductase, EC 1.1.1.78, 1.1.1.79
   H+ + Methylglyoxal + NADH -> D-Lactaldehyde + NAD+  (cytosol)
   Genes: BWG_3614

5. lacaldehyde reductase (R-propane-1,2-diol forming), EC 1.1.1.77
   H+ + D-Lactaldehyde + NADH <-> (R)-Propane-1,2-diol + NAD+  (cytosol)

6. L-Lactaldehyde:NADP+ 1-oxidoreductase, EC 1.1.1.283, 1.2.1.49
   H+ + Methylglyoxal + NADPH -> L-Lactaldehyde + NADP+  (cytosol)

7. lactoylglutathione lyase, EC 4.4.1.5
   Reduced glutathione + Methylglyoxal -> (R)-S-Lactoylglutathione  (cytosol)
   Genes: BWG_1466

8. hydroxyacylglutathione hydrolase, EC 3.1.2.6
   H2O + (R)-S-Lactoylglutathione -> Reduced glutathione + H+ + D-Lactate  (cytosol)
   Genes: BWG_0199

9. methylglyoxal synthase, EC 4.2.3.3
   Dihydroxyacetone phosphate -> Methylglyoxal + Phosphate  (cytosol)
   Genes: BWG_0815

Genes: BWG_2726, BWG_0194, BWG_1594, BWG_2717, BWG_0199, BWG_3614, BWG_1466, BWG_0815

Subsystem: Methylglyoxal Metabolism